Benzoate degradation in Roseburia sp. CAG:182 (metagenomic species pangenome msp_0237)
Subsystem of Gut microbiome atlas model msp_0237, a genome-scale metabolic model of Roseburia sp. CAG:182 (metagenomic species pangenome msp_0237). It holds 5 reactions.
The model file names no subsystems; reactions are grouped by the subsystem or pathway that their identifiers have in BiGG, VMH, KEGG or MetaCyc, so a group may be only a fragment of its pathway.

1. 4-Hydroxy-4-carboxymethyl-2-oxoglutarate pyruvate-lyase, EC 4.1.3.17
   4-Carboxy-4-hydroxy-2-oxoadipate => Pyruvate + Oxaloacetate  (cytosol)

2. 4-Hydroxy-4-methyl-2-oxoglutarate pyruvate-lyase, EC 4.1.3.17
   2 Pyruvate => Parapyruvate  (cytosol)

3. (S)-3-Hydroxybutanoyl-CoA:NADP+ oxidoreductase, EC 1.1.1.157
   NADPH + H+ + Acetoacetyl-CoA => NADP + (S)-3-Hydroxybutyryl-CoA  (cytosol)

4. 4-Carboxymuconolactone carboxy-lyase, EC 4.1.1.44
   H+ + 4-Carboxymuconolactone <=> CO2 + 3-oxoadipate-enol-lactone  (cytosol)

5. 4-Carboxymethylbut-3-en-4-olide enol-lactonohydrolase, EC 3.1.1.24
   H2O + 3-oxoadipate-enol-lactone => H+ + 3-Oxoadipate  (cytosol)